Organism: Rattus norvegicus
Category: Metabolic
Propagated by homology from PW016355

Description:
Phosphatidylethanolamines (PE) are a class of phospholipids that incorporate a phosphoric acid headgroup into a diacylglycerol backbone. They are the second most abundant phospholipid in eukaryotic cell membranes, and contrary to phosphatidylcholine, it is concentrated with phosphatidylserine in the cell membrane's inner leaflet. In the visualization, all enzymes that are dark green in colour are membrane-localized. The first pathway synthesizes phosphatidylethanolamine from ethanolamine via the Kennedy pathway. First, the cytosol-localized enzyme choline/ethanolamine kinase catalyzes the conversion of choline into phosphocholine. Second, choline-phosphate cytidylyltransferase, localized to the endoplasmic reticulum membrane, catalyzes the conversion of phosphocholine to CDP-choline. Last, choline/ethanolaminephosphotransferase catalyzes phosphatidylcholine biosynthesis from CDP-choline. It requires either magnesium or manganese ions as cofactors. Phosphatidylethanolamine is also synthesized from phosphatidylserine at the mitochondrial inner membrane by phosphatidylserine decarboxylase. Phosphatidylserine, itself, is synthesized using a base-exchange reaction with phosphatidylcholine. This reaction is catalyzed by phosphatidylserine synthase which is located in the endoplasmic reticulum membrane.

Proteins:
Phosphatidylserine decarboxylase proenzyme, mitochondrial (Pisd, D3ZAW2); Phosphatidylserine synthase 1 (Ptdss1, Q5PQL5); Ethanolamine-phosphate cytidylyltransferase (Pcyt2, O88637); Choline kinase alpha (Chka, Q01134); Cholinephosphotransferase 1 (Chpt1, Q66H21)

Metabolites:
Adenosine diphosphate; Adenosine triphosphate; CDP-Ethanolamine; Carbon dioxide; Choline; Cytidine monophosphate; Cytidine triphosphate; DG(20:2(11Z,14Z)/22:2(13Z,16Z)/0:0); Ethanolamine; Hydrogen Ion; L-Serine; O-Phosphoethanolamine; PC(20:2(11Z,14Z)/22:2(13Z,16Z)); PE(20:2(11Z,14Z)/22:2(13Z,16Z)); PS(20:2(11Z,14Z)/22:2(13Z,16Z)); Pyrophosphate

Reactions and transport:
1. PC(20:2(11Z,14Z)/22:2(13Z,16Z)) + L-Serine => PS(20:2(11Z,14Z)/22:2(13Z,16Z)) + Choline; catalysed by Phosphatidylserine synthase 1 (Ptdss1); EC 2.7.8.-
2. Transport: PS(20:2(11Z,14Z)/22:2(13Z,16Z)) [Endoplasmic Reticulum Membrane] => PS(20:2(11Z,14Z)/22:2(13Z,16Z)) [Mitochondrial Inner Membrane]
3. PS(20:2(11Z,14Z)/22:2(13Z,16Z)) => PE(20:2(11Z,14Z)/22:2(13Z,16Z)) + Carbon dioxide; catalysed by Phosphatidylserine decarboxylase proenzyme, mitochondrial (Pisd)
4. Transport: PE(20:2(11Z,14Z)/22:2(13Z,16Z)) [Endoplasmic Reticulum Membrane] => PE(20:2(11Z,14Z)/22:2(13Z,16Z)) [Mitochondrial Inner Membrane]
5. Ethanolamine + Adenosine triphosphate => Adenosine diphosphate + Hydrogen Ion + O-Phosphoethanolamine; catalysed by Choline/ethanolamine kinase (Chka); EC 2.7.1.82
6. Cytidine triphosphate + O-Phosphoethanolamine => CDP-Ethanolamine + Pyrophosphate; catalysed by Ethanolamine-phosphate cytidylyltransferase (Pcyt2); EC 2.7.7.14
7. DG(20:2(11Z,14Z)/22:2(13Z,16Z)/0:0) + CDP-Ethanolamine => Cytidine monophosphate + PE(20:2(11Z,14Z)/22:2(13Z,16Z)); catalysed by Cholinephosphotransferase 1 (Chpt1)

Linked pathways:
Phosphatidylcholine Biosynthesis via PC(20:2(11Z,14Z)/22:2(13Z,16Z))

Pathway: Phosphatidylethanolamine Biosynthesis PE(20:2(11Z,14Z)/22:2(13Z,16Z)) (SMP0087803, PW088822)